AGORA2 Staphylococcus aureus M1451: Nucleotide interconversion
Organism: Staphylococcus aureus M1451
67 reactions and 30 genes.

- 2,3-cyclic UMP(1-) + H2O => 3-UMP(2-) + H+ in the cytosol. 2,3-Cyclic UMP 3-nucleotidohydrolase (EC 3.1.4.16), encoded by U97_RS04620 or U97_RS08820. MetaNetX MNXR34.
- 2,3-Cyclic CMP + H2O => 3-cmp + H+ in the cytosol. 2,3-Cyclic CMP 3-nucleotidohydrolase (EC 3.1.4.16), encoded by U97_RS08820 or U97_RS04620. MetaNetX MNXR35.
- 2,3-Cyclic AMP + H2O => 3-AMP(2-) + H+ in the cytosol. 2,3-Cyclic AMP 3-nucleotidohydrolase (EC 3.1.4.16), encoded by U97_RS04620 or U97_RS08820. MetaNetX MNXR36.
- 2,3-Cyclic GMP + H2O => 3-GMP + H+ in the cytosol. 2,3-Cyclic GMP 3-nucleotidohydrolase (EC 3.1.4.16), encoded by U97_RS08820 or U97_RS04620. MetaNetX MNXR37.
- AMP + ATP <=> 2 ADP in the cytosol. Adenylate Kinase (EC 2.7.4.3), encoded by 1158494.3.2166_17.peg. Rhea 12976; KEGG R00127; MetaNetX MNXR95450.
- AMP + triphosphate(5-) <=> ADP + Diphosphate in the cytosol. adenylate kinase (Inorganic triphosphate) (EC 2.7.4.3), encoded by U97_RS15000. MetaNetX MNXR480.
- AMP + GTP <=> ADP + GDP in the cytosol. Adentylate Kinase (GTP) (EC 2.7.4.10, 2.7.4.4), encoded by 1158494.3.2166_17.peg. MetaNetX MNXR95452.
- ATP => 3,5-cyclic AMP(1-) + Diphosphate in the cytosol. Adenylate Cyclase (EC 4.6.1.1), encoded by U97_RS08720 or U97_RS08720. Rhea 15392; KEGG R00089; MetaNetX MNXR95444.
- ADPribose + H2O => AMP + 2 H+ + alpha-D-Ribose 5-phosphate in the cytosol. ADPribose Diphosphatase (EC 3.6.1.13), encoded by U97_RS11155. MetaNetX MNXR95480.
- H2O + adenosine 3,5-bismonophosphate(4-) => AMP + phosphate in the cytosol. 3, 5-Bisphosphate Nucleotidase (EC 3.1.3.7, 3.1.3.97), no gene assigned. Rhea 10043; KEGG R00188; MetaNetX MNXR96321.
- ATP + Cytidine => ADP + CMP + H+ in the cytosol. ATPcytidine 5-Phosphotransferase (EC 2.7.1.213, 2.7.1.48), encoded by U97_RS11705. Rhea 24677; KEGG R00513; MetaNetX MNXR97041.
- Cytidine + GTP => CMP + GDP + H+ in the cytosol. cytidine kinase (GTP) (EC 2.7.1.213, 2.7.1.48), encoded by U97_RS11705. Rhea 28165; KEGG R00517; MetaNetX MNXR97042.
- ATP + CMP <=> ADP + CDP in the cytosol. Cytidylate Kinase (CMP) (EC 2.7.4.14, 2.7.4.25), encoded by U97_RS11045. Rhea 11603; KEGG R00512; MetaNetX MNXR97047.
- AMP + CTP <=> ADP + CDP in the cytosol. adenylate kinase (CTP), encoded by 1158494.3.2166_17.peg.
- ATP + CDP <=> ADP + CTP in the cytosol. Nucleoside-Diphosphate Kinase (ATP:CDP) (EC 2.7.4.6), encoded by U97_RS11005. Rhea 25240; KEGG R00570; MetaNetX MNXR101936.
- CTP + Reduced thioredoxin => dCTP + H2O + Oxidized thioredoxin in the cytosol. ribonucleoside-triphosphate reductase (CTP) (EC 1.17.4.2), encoded by U97_RS16900. KEGG R02022; MetaNetX MNXR104076.
- AMP + dCTP <=> ADP + dCDP in the cytosol. adenylate kinase (dCTP), encoded by 1158494.3.2166_17.peg.
- ATP + dCMP <=> ADP + dCDP in the cytosol. Cytidylate Kinase (dCMP) (EC 2.7.4.13, 2.7.4.14, 2.7.4.25), encoded by U97_RS11045. Rhea 25097; KEGG R01665; MetaNetX MNXR97053.
- ATP + dCDP <=> ADP + dCTP in the cytosol. Nucleoside-Diphosphate Kinase (ATP:dCDP) (EC 2.7.4.6), encoded by U97_RS11005. Rhea 27681; KEGG R02326; MetaNetX MNXR101939.
- CDP + Reduced thioredoxin => dCDP + H2O + Oxidized thioredoxin in the cytosol. Ribonucleoside-Diphosphate Reductase (CDP) (EC 1.17.4.1), encoded by U97_RS07440 and U97_RS07435 and U97_RS07445. KEGG R02024; MetaNetX MNXR104064.
- ATP + Deoxyuridine => ADP + dUMP + H+ in the cytosol. Deoxyuridine Kinase (ATP:Deoxyuridine) (EC 2.7.1.145, 2.7.1.21), encoded by U97_RS14465. Rhea 28209; KEGG R02099; MetaNetX MNXR97817.
- dUMP + 5,10-Methylenetetrahydrofolate => 7,8-Dihydrofolate + dTMP in the cytosol. Thymidylate Synthase (EC 2.1.1.45), encoded by 1158494.3.1349_20.peg. KEGG R02101; MetaNetX MNXR104889.
- ATP + dTMP => ADP + dTDP in the cytosol. DTMP Kinase (EC 2.7.4.12, 2.7.4.13, 2.7.4.9), encoded by U97_RS06130. Rhea 13520; KEGG R02094; MetaNetX MNXR97804.
- AMP + dTTP <=> ADP + dTDP in the cytosol. adenylate kinase (dTTP), encoded by 1158494.3.2166_17.peg.
- ATP + dTDP <=> ADP + dTTP in the cytosol. Nucleoside-Diphosphate Kinase (ATP:dTDP) (EC 2.7.4.6), encoded by U97_RS11005. Rhea 27685; KEGG R02093; MetaNetX MNXR101937.
- Deoxyuridine + phosphate <=> 2-Deoxy-D-ribose 1-phosphate + uracil in the cytosol. Deoxyuridine Phosphorylase (EC 2.4.2.1, 2.4.2.2, 2.4.2.3, 2.4.2.4), encoded by (U97_RS04575 or U97_RS14560) or U97_RS14550. Rhea 22827; KEGG R02484; MetaNetX MNXR97818.
- H2O + Inosine => Hypoxanthine + D-ribose in the cytosol. Inosine hydrolase (EC 3.2.2.8), encoded by U97_RS05095. MetaNetX MNXR69281.
- ATP + GDP <=> ADP + GTP in the cytosol. Nucleoside-Diphosphate Kinase (ATP:GDP) (EC 2.7.4.6), encoded by U97_RS11005. Rhea 27689; KEGG R00330; MetaNetX MNXR96119.
- ATP + UDP <=> ADP + UTP in the cytosol. Nucleoside-Diphosphate Kinase (ATP:UDP) (EC 2.7.4.6), encoded by 1158494.3.1390_16.peg. Rhea 25101; KEGG R00156; MetaNetX MNXR101935.
- ATP + Ammonium + UTP => ADP + CTP + 2 H+ + phosphate in the cytosol. CTP Synthase (NH3) (EC 6.3.4.2), encoded by U97_RS14505. Rhea 16600; KEGG R00571; MetaNetX MNXR96944.
- Cytidine + UTP => CMP + H+ + UDP in the cytosol. UTPcytidine 5-phosphotransferase (EC 2.7.1.48), encoded by U97_RS11705. MetaNetX MNXR73672.
- Reduced thioredoxin + UTP => dUTP + H2O + Oxidized thioredoxin in the cytosol. ribonucleoside-triphosphate reductase (UTP) (EC 1.17.4.2), encoded by U97_RS16900. KEGG R02023; MetaNetX MNXR104079.
- AMP + dUTP <=> ADP + dUDP in the cytosol. adenylate kinase (dUTP), encoded by 1158494.3.2166_17.peg.
- ATP + dUDP <=> ADP + dUTP in the cytosol. Nucleoside-Diphosphate Kinase (ATP:dUDP) (EC 2.7.4.6), encoded by U97_RS11005. Rhea 28585; KEGG R02331; MetaNetX MNXR101938.
- AMP + UTP <=> ADP + UDP in the cytosol. Uridine triphosphate:AMP phosphotransferase (EC 2.7.4.10), encoded by 1158494.3.2166_17.peg. MetaNetX MNXR73615.
- AMP + H2O => Adenosine + phosphate in the cytosol. 5-Nucleotidase (AMP) (EC 3.1.3.5), encoded by U97_RS17500. Rhea 29378; KEGG R00183; MetaNetX MNXR102037.
- Adenosine + phosphate <=> Adenine + alpha-D-Ribose 1-phosphate in the cytosol. Purine-Nucleoside Phosphorylase (Adenosine) (EC 2.4.2.1), encoded by U97_RS04575 or U97_RS14560. Rhea 27645; KEGG R01561; MetaNetX MNXR103343.
- phosphate + xanthosine <=> alpha-D-Ribose 1-phosphate + Xanthine in the cytosol. Purine-Nucleoside Phosphorylase (Xanthosine) (EC 2.4.2.-, 2.4.2.1), encoded by U97_RS04575 or U97_RS14560. Rhea 27641; KEGG R02297; MetaNetX MNXR103349.
- ADP + Reduced thioredoxin => dADP + H2O + Oxidized thioredoxin in the cytosol. Ribonucleoside-Diphosphate Reductase (ADP) (EC 1.17.4.1), encoded by U97_RS07435 and U97_RS07445 and U97_RS07440. KEGG R02017; MetaNetX MNXR104060.
- AMP + dATP <=> ADP + dADP in the cytosol. adenylate kinase (dATP), encoded by 1158494.3.2166_17.peg.
- dATP + GMP <=> dADP + GDP in the cytosol. guanylate kinase (GMPdATP) (EC 2.7.4.8), encoded by U97_RS09730. MetaNetX MNXR69139.
- ATP + dADP <=> ADP + dATP in the cytosol. Nucleoside-Diphosphate Kinase (ATP:dADP) (EC 2.7.4.6), encoded by U97_RS11005. Rhea 27677; KEGG R01137; MetaNetX MNXR101940.
- ATP + dAMP(2-) <=> ADP + dADP in the cytosol. ATP:AMP Phosphotransferase Ec:2.7.4.11, encoded by U97_RS15000. MetaNetX MNXR68634.
- GDP + Reduced thioredoxin => dGDP + H2O + Oxidized thioredoxin in the cytosol. Ribonucleoside-Diphosphate Reductase (GDP) (EC 1.17.4.1), encoded by U97_RS07440 and U97_RS07445 and U97_RS07435. KEGG R02019; MetaNetX MNXR104062.
- AMP + dGTP <=> ADP + dGDP in the cytosol. adenylate kinase (dGTP), encoded by 1158494.3.2166_17.peg.
- ATP + dGMP <=> ADP + dGDP in the cytosol. Deoxyguanylate Kinase (dGMP:ATP) (EC 2.7.4.12, 2.7.4.13, 2.7.4.8), encoded by U97_RS09730. Rhea 12700; KEGG R02090; MetaNetX MNXR97320.
- ATP + dGDP <=> ADP + dGTP in the cytosol. Nucleoside-Diphosphate Kinase (ATP:dGDP) (EC 2.7.4.6), encoded by U97_RS11005. Rhea 27693; KEGG R01857; MetaNetX MNXR96118.
- Reduced thioredoxin + UDP => dUDP + H2O + Oxidized thioredoxin in the cytosol. Ribonucleoside-Diphosphate Reductase (UDP) (EC 1.17.4.1), encoded by U97_RS07440 and U97_RS07445 and U97_RS07435. KEGG R02018; MetaNetX MNXR104066.
- ATP + Reduced thioredoxin => dATP + H2O + Oxidized thioredoxin in the cytosol. ribonucleoside-triphosphate reductase (ATP) (EC 1.17.4.2), encoded by U97_RS16900. KEGG R02014; MetaNetX MNXR104070.
- GTP + Reduced thioredoxin => dGTP + H2O + Oxidized thioredoxin in the cytosol. ribonucleoside-triphosphate reductase (GTP) (EC 1.17.4.2), encoded by U97_RS16900. KEGG R02020; MetaNetX MNXR104073.
- ATP + Thymidine => ADP + dTMP + H+ in the cytosol. Thymidine Kinase (ATP:Thymidine) (EC 2.7.1.145, 2.7.1.21), encoded by U97_RS14465. KEGG R01567; MetaNetX MNXR104885.
- ATP + UMP => ADP + UDP in the cytosol. uridylate kinase (UMP) (EC 2.7.4.22), no gene assigned.
- L-aspartate + GTP + IMP => N6-(1,2-Dicarboxyethyl)-AMP + GDP + 2 H+ + phosphate in the cytosol. Adenylosuccinate Synthase (EC 6.3.4.4), encoded by 1158494.3.2661.peg. Rhea 15756; KEGG R01135; MetaNetX MNXR95495.
- Cytidine + ITP(3-) => CMP + H+ + IDP(3-) in the cytosol. ITPcytidine 5-phosphotransferase (EC 2.7.4.14), encoded by U97_RS11045. MetaNetX MNXR73711.
- ATP + IDP(3-) <=> ADP + ITP(3-) in the cytosol. Nucleoside-Diphosphate Kinase (ATP:IDP) (EC 2.7.4.6), encoded by U97_RS11005. Rhea 30350; KEGG R00722; MetaNetX MNXR101941.
- ATP + 2-deoxyadenosine => ADP + dAMP(2-) + H+ in the cytosol. Deoxyadenosine Kinase (EC 2.7.1.145, 2.7.1.74, 2.7.1.76), encoded by (U97_RS06580 or U97_RS06585) and (U97_RS06585 or U97_RS06580). Rhea 23455; KEGG R02089; MetaNetX MNXR97079.
- dAMP(2-) + H2O => 2-deoxyadenosine + phosphate in the cytosol. 5-Nucleotidase (dAMP) (EC 3.1.3.5, 3.1.3.89), encoded by U97_RS17500. Rhea 29374; KEGG R02088; MetaNetX MNXR102036.
- ATP + GMP <=> ADP + GDP in the cytosol. Guanylate Kinase (GMP:ATP) (EC 2.7.4.8), encoded by U97_RS09730. Rhea 20783; KEGG R00332; MetaNetX MNXR100144.
- GMP + 2 H+ + NADPH => IMP + NADP+ + Ammonium in the cytosol. GMP Reductase (EC 1.7.1.7), encoded by 1158494.3.1261.peg. Rhea 17188; KEGG R01134; MetaNetX MNXR100382.
- H2O + IMP + NAD+ => H+ + NADH + Xanthosine 5-phosphate in the cytosol. IMP Dehydrogenase (EC 1.1.1.205), encoded by 1158494.3.350_21.peg. Rhea 11711; KEGG R01130; MetaNetX MNXR100830.
- ATP + L-glutamine + H2O + Xanthosine 5-phosphate => AMP + L-glutamate + GMP + 2 H+ + Diphosphate in the cytosol. GMP Synthase (EC 6.3.5.2), encoded by 1158494.3.349_17.peg. Rhea 11683; KEGG R01231; MetaNetX MNXR100384.
- GMP + H2O => Guanosine + phosphate in the cytosol. 5-Nucleotidase (GMP) (EC 3.1.3.5), encoded by U97_RS17500. Rhea 27717; KEGG R01227; MetaNetX MNXR100381.
- Guanosine + H2O => Guanine + D-ribose in the cytosol. Guanosine ribohydrolase (EC 3.2.2.1), encoded by U97_RS05095. MetaNetX MNXR69180.
- H2O + Xanthosine 5-phosphate => phosphate + xanthosine in the cytosol. 5-Nucleotidase (XMP) (EC 3.1.3.5), encoded by U97_RS17500. Rhea 28533; KEGG R02719; MetaNetX MNXR102029.
- H2O + xanthosine => D-ribose + Xanthine in the cytosol. Xanthosine hydrolase (EC 3.2.2.8), encoded by U97_RS05095. MetaNetX MNXR70077.
- dGMP + H2O => Deoxyguanosine + phosphate in the cytosol. 5-Nucleotidase (dGMP) (EC 3.1.3.5, 3.1.3.89), encoded by U97_RS17500. Rhea 29382; KEGG R01968; MetaNetX MNXR102038.
- ATP + Deoxyguanosine => ADP + dGMP + H+ in the cytosol. ATP:Deoxyguanosine 5-Phosphotransferase (EC 2.7.1.113), encoded by (U97_RS06585 or U97_RS06580) and (U97_RS06585 or U97_RS06580). MetaNetX MNXR1527.

Genes: U97_RS04620, U97_RS08820, 1158494.3.2166_17.peg, U97_RS15000, U97_RS08720, U97_RS11155, 1158494.3.2661.peg, U97_RS14505, U97_RS11705, U97_RS11045, U97_RS06580, U97_RS06585, U97_RS09730, U97_RS06130, U97_RS14465, U97_RS04575, U97_RS14560, U97_RS14550, 1158494.3.1261.peg, 1158494.3.349_17.peg, U97_RS05095, 1158494.3.350_21.peg, U97_RS11005, 1158494.3.1390_16.peg, U97_RS17500, U97_RS07435, U97_RS07445, U97_RS07440, U97_RS16900, 1158494.3.1349_20.peg